Cardiolipin Biosynthesis CL(18:2(9Z,12Z)/20:2(11Z,14Z)/18:4(6Z,9Z,12Z,15Z)/20:4(5Z,8Z,11Z,14Z)) (SMP0296019)

Organism: Mus musculus
Category: Metabolite Pathway / Metabolic

Reactions among these elements
1. Dihydroxyacetone phosphate + NADH => Glycerol 3-phosphate + NAD; catalysed by Glycerol-3-phosphate dehydrogenase [NAD(+)], cytoplasmic (Gpd1)
2. Linoleoyl-CoA + Glycerol 3-phosphate => Coenzyme A + LysoPA(18:2(9Z,12Z)/0:0); catalysed by Glycerol-3-phosphate acyltransferase (Gpam), glycerol-3-phosphate acyltransferase
3. LysoPA(18:2(9Z,12Z)/0:0) + Eicosadienoyl-CoA => Coenzyme A + PA(18:2(9Z,12Z)/20:2(11Z,14Z)); catalysed by 1-Acyl-sn-glycerol-3-phosphate acyltransferase epsilon

Proteins
Glycerol-3-phosphate dehydrogenase [NAD(+)], cytoplasmic (Gpd1, P13707); Glycerol-3-phosphate dehydrogenase [NAD(+)], cytoplasmic (Gpd1, Q5DTS5); 1-Acyl-sn-glycerol-3-phosphate acyltransferase epsilon (Agpat5, Q9D1E8); 1-acyl-sn-glycerol-3-phosphate acyltransferase epsilon (Agpat5, Q8CGN6); Phosphatidate cytidylyltransferase 2 (Cds2, Q99L43); Phosphatidate cytidylyltransferase 2 (Cds2, Q6NSU1); CDP-diacylglycerol--glycerol-3-phosphate 3-phosphatidyltransferase, mitochondrial (Pgs1, Q8BHF7); CDP-diacylglycerol--glycerol-3-phosphate 3-phosphatidyltransferase, mitochondrial (Pgs1, Q8R4R7); Phosphatidylglycerophosphatase and protein-tyrosine phosphatase 1 (Ptpmt1, Q66GT5); Phosphatidylglycerophosphatase and protein-tyrosine phosphatase 1 (Ptpmt1, Q9D622); Glycerol-3-phosphate acyltransferase; Cardiolipin synthase

Genes in the diagram
Gpam, Crls1

Metabolites
Coenzyme A; Cytidine monophosphate; Cytidine triphosphate; Dihydroxyacetone phosphate; Eicosadienoyl-CoA; Glycerol 3-phosphate; Hydrogen Ion; Linoleoyl-CoA; LysoPA(18:2(9Z,12Z)/0:0); NAD; NADH; PA(18:2(9Z,12Z)/20:2(11Z,14Z)); PG(16:0/16:0); Phosphate; Pyrophosphate; Water

Summary
Cardiolipin (CL) is an important component of the inner mitochondrial membrane where it constitutes about 20% of the total lipid composition. It is essential for the optimal function of numerous enzymes that are involved in mitochondrial energy metabolism (Wikipedia). Cardiolipin biosynthesis occurs mainly in the mitochondria, but there also exists an alternative synthesis route for CDP-diacylglycerol that takes place in the endoplasmic reticulum. This second route may supplement this pathway. All membrane-localized enzymes are coloured dark green in the image. First, dihydroxyacetone phosphate (or glycerone phosphate) from glycolysis is used by the cytosolic enzyme glycerol-3-phosphate dehydrogenase [NAD(+)] to synthesize sn-glycerol 3-phosphate. Second, the mitochondrial outer membrane enzyme glycerol-3-phosphate acyltransferase esterifies an acyl-group to the sn-1 position of sn-glycerol 3-phosphate to form 1-acyl-sn-glycerol 3-phosphate (lysophosphatidic acid or LPA). Third, the enzyme 1-acyl-sn-glycerol-3-phosphate acyltransferase converts LPA into phosphatidic acid (PA or 1,2-diacyl-sn-glycerol 3-phosphate) by esterifying an acyl-group to the sn-2 position of the glycerol backbone. PA is then transferred to the inner mitochondrial membrane to continue cardiolipin synthesis. Fourth, magnesium-dependent phosphatidate cytidylyltransferase catalyzes the conversion of PA into CDP-diacylglycerol. Fifth, CDP-diacylglycerol--glycerol-3-phosphate 3-phosphatidyltransferase synthesizes phosphatidylglycerophosphate (PGP). Sixth, phosphatidylglycerophosphatase and protein-tyrosine phosphatase dephosphorylates PGP to form phosphatidylglycerol (PG). Last, cardiolipin synthase catalyzes the synthesis of cardiolipin by transferring a phosphatidyl group from a second CDP-diacylglycerol to PG. It requires a divalent metal cation cofactor.

References
PMID 3027100, PMID 3755721, PMID 3015943, PMID 1721057, PMID 16682971, PMID 16141072